One subsystem of filtered-Reactions.tbl (DriesClose/Validation-PaRMMoSaHN), a genome-scale metabolic model of an organism or community that the file does not name: 18 reactions and 5 genes.

1. Adenosine:phosphate alpha-D-ribosyltransferase, EC 2.4.2.1
   Phosphate + Adenosine <-> Adenine + Ribose 1-phosphate  (cytosol)
   Genes: HFBJIN_16220 or HFBJIN_21045

2. AMP:diphosphate phospho-D-ribosyltransferase, EC 2.4.2.8
   PRPP + Adenine -> PPi + H+ + AMP  (cytosol)
   Genes: HFBJIN_00600 or HFBJIN_08340

3. Deoxyadenosine:orthophosphate ribosyltransferase, EC 2.4.2.1
   Phosphate + Deoxyadenosine <-> Adenine + deoxyribose-1-phosphate  (cytosol)
   Genes: HFBJIN_16220 or HFBJIN_21045

4. Deoxyguanosine:orthophosphate ribosyltransferase, EC 2.4.2.1
   Phosphate + Deoxyguanosine <-> Guanine + deoxyribose-1-phosphate  (cytosol)
   Genes: HFBJIN_16220 or HFBJIN_21045

5. GMP:diphosphate 5-phospho-alpha-D-ribosyltransferase, EC 2.4.2.22
   PRPP + Guanine -> PPi + H+ + GMP  (cytosol)
   Genes: HFBJIN_00600 or HFBJIN_08340 or HFBJIN_12635

6. guanosine:phosphate alpha-D-ribosyltransferase, EC 2.4.2.1
   Phosphate + Guanosine <-> Ribose 1-phosphate + Guanine  (cytosol)
   Genes: HFBJIN_16220 or HFBJIN_21045

7. inosine:phosphate alpha-D-ribosyltransferase, EC 2.4.2.1
   Phosphate + Inosine <-> Ribose 1-phosphate + HYXN  (cytosol)
   Genes: HFBJIN_16220 or HFBJIN_21045

8. IMP:diphosphate phospho-D-ribosyltransferase, EC 2.4.2.8
   PRPP + HYXN -> PPi + H+ + IMP  (cytosol)
   Genes: HFBJIN_00600

9. Deoxyinosine:orthophosphate ribosyltransferase, EC 2.4.2.1
   Phosphate + Deoxyinosine <-> HYXN + deoxyribose-1-phosphate  (cytosol)
   Genes: HFBJIN_16220 or HFBJIN_21045

10. deoxyuridine:orthophosphate 2-deoxy-D-ribosyltransferase, EC 2.4.2.1
   Phosphate + Deoxyuridine <-> Uracil + deoxyribose-1-phosphate  (cytosol)
   Genes: HFBJIN_16220 or HFBJIN_21045

11. purine-nucleoside:phosphate ribosyltransferase, EC 2.4.2.1
   Phosphate + Nebularine <-> Ribose 1-phosphate + Purine  (cytosol)
   Genes: HFBJIN_16220 or HFBJIN_21045

12. N-Ribosylnicotinamide:orthophosphate ribosyltransferase, EC 2.4.2.1
   Phosphate + N-Ribosylnicotinamide -> H+ + Ribose 1-phosphate + Nicotinamide  (cytosol)
   Genes: HFBJIN_16220 or HFBJIN_21045

13. Nicotinate D-ribonucleoside:orthophosphate ribosyltransferase, EC 2.4.2.1
   Phosphate + Nicotinate D-ribonucleoside -> H+ + Ribose 1-phosphate + Niacin  (cytosol)
   Genes: HFBJIN_16220 or HFBJIN_21045

14. Xanthosine:orthophosphate ribosyltransferase, EC 2.4.2.1
   Phosphate + Xanthosine -> Ribose 1-phosphate + XAN  (cytosol)
   Genes: HFBJIN_16220 or HFBJIN_21045

15. XMP:pyrophosphate phosphoribosyltransferase, EC 2.4.2.22
   PRPP + XAN -> PPi + H+ + XMP  (cytosol)
   Genes: HFBJIN_00600 or HFBJIN_12635

16. 6-thioinosine 5'-monophosphate:diphosphate phospho-D-ribosyltransferase, EC 2.4.2.8
   PRPP + Mercaptopurine <-> PPi + 6-Thioinosine 5'-monophosphate  (cytosol)
   Genes: HFBJIN_00600

17. 6-methylthiopurine 5'-monophosphate ribonucleotide:diphosphate phospho-D-ribosyltransferase, EC 2.4.2.8
   PRPP + 6-Methylmercaptopurine -> PPi + 6-Methylthioinosine-5'-monophosphate  (cytosol)
   Genes: HFBJIN_00600

18. 6-thioguanosine monophosphate:diphosphate phospho-D-ribosyltransferase, EC 2.4.2.8
   PRPP + Thioguanine <-> PPi + 6-Thioguanosine monophosphate  (cytosol)
   Genes: HFBJIN_00600

Genes: HFBJIN_00600, HFBJIN_08340, HFBJIN_12635, HFBJIN_16220, HFBJIN_21045

Subsystem: adenine and adenosine salvage III